One subsystem of AGORA 1.03 Actinomyces urogenitalis DSM 15434, a genome-scale metabolic model of Actinomyces urogenitalis DSM 15434: 9 reactions and 4 genes.

reaction | equation | compartment | EC | gene rule | PMID
dCTP aminohydrolase (dUMP-forming) | dCTP + 2 H2O -> dUMP + Ammonium + Diphosphate | cytosol | - | g.1979.peg.2186 | -
5-Nucleotidase (dUMP) | dUMP + H2O -> Deoxyuridine + phosphate | cytosol | 3.1.3.5, 3.1.3.89 | - | -
Deoxycytidine Deaminase | Deoxycytidine + H2O + H+ -> Deoxyuridine + Ammonium | cytosol | 3.5.4.5 | g.1979.peg.2186 or g.1979.peg.2076 | -
DUTP Diphosphatase | dUTP + H2O -> dUMP + H+ + Diphosphate | cytosol | 3.6.1.-, 3.6.1.23, 3.6.1.9 | g.1979.peg.256 | -
5-Nucleotidase (UMP) | H2O + UMP -> phosphate + Uridine | cytosol | 3.1.3.5 | - | -
5-Nucleotidase (CMP) | CMP + H2O -> Cytidine + phosphate | cytosol | 3.1.3.5, 3.1.3.91 | - | -
Cytidine Deaminase | Cytidine + H2O + H+ -> Ammonium + Uridine | cytosol | 3.5.4.5 | g.1979.peg.2186 or g.1979.peg.2076 | -
5-Nucleotidase (dTMP) | dTMP + H2O -> phosphate + Thymidine | cytosol | 3.1.3.35, 3.1.3.5, 3.1.3.89 | - | -
Thymidine Phosphorylase | phosphate + Thymidine <-> 2-Deoxy-D-ribose 1-phosphate + Thymine | cytosol | 2.4.2.2, 2.4.2.4 | g.1979.peg.2179 | -

Genes: g.1979.peg.2186, g.1979.peg.2076, g.1979.peg.256, g.1979.peg.2179

Subsystem: Pyrimidine catabolism